Lactobacillus paracasei strain Lpc-37 (Tjmoutinho/Lactobacillus): Pentose phosphate pathway
Organism: Lacticaseibacillus paracasei
18 reactions and 26 genes.
The model file names no subsystems; reactions are grouped by the subsystem or pathway that their identifiers have in BiGG, VMH, KEGG or MetaCyc, so a group may be only a fragment of its pathway.

1. beta-D-Glucose:NAD+ 1-oxoreductase (rxn01108_c), EC 1.1.1.118, 1.1.1.47
   NAD + beta-D-Glucose <=> NADH + H+ + Gluconolactone  (cytosol)
   Genes: (1597_._137_._peg_._1039 or 1597_._137_._peg_._1041) or (1597_._137_._peg_._1039 or 1597_._137_._peg_._1041)

2. beta-D-Glucose:NADP+ 1-oxoreductase (rxn01109_c), EC 1.1.1.119, 1.1.1.47
   NADP + beta-D-Glucose <=> NADPH + H+ + Gluconolactone  (cytosol)
   Genes: (1597_._137_._peg_._1039 or 1597_._137_._peg_._1041) or (1597_._137_._peg_._1039 or 1597_._137_._peg_._1041)

3. ATP:D-ribose 5-phosphotransferase (rxn00772_c), EC 2.7.1.15
   ATP + D-Ribose <=> ADP + H+ + ribose-5-phosphate  (cytosol)
   Genes: 1597_._137_._peg_._2172

4. ATP:D-ribose-5-phosphate diphosphotransferase (rxn00770_c), EC 2.7.6.1
   ATP + ribose-5-phosphate <=> AMP + H+ + PRPP  (cytosol)
   Genes: 1597_._137_._peg_._1449 or 1597_._137_._peg_._1792

5. D-Ribose 1,5-phosphomutase (rxn00778_c), EC 5.4.2.2, 5.4.2.7
   Ribose 1-phosphate <=> ribose-5-phosphate  (cytosol)
   Genes: 1597_._137_._peg_._2117 or 1597_._137_._peg_._2910

6. ATP:2-dehydro-3-deoxy-D-gluconate 6-phosphotransferase (rxn01123_c), EC 2.7.1.178, 2.7.1.45
   ATP + 2-keto-3-deoxygluconate <=> ADP + H+ + 2-Keto-3-deoxy-6-phosphogluconate  (cytosol)
   Genes: 1597_._137_._peg_._2163 or 1597_._137_._peg_._2643

7. 2-dehydro-3-deoxy-D-gluconate-6-phosphate D-glyceraldehyde-3-phosphate-lyase (rxn03884_c), EC 4.1.2.-, 4.1.2.14
   2-Keto-3-deoxy-6-phosphogluconate <=> Pyruvate + Glyceraldehyde3-phosphate  (cytosol)
   Genes: (1597_._137_._peg_._1566 or 1597_._137_._peg_._1567 or 1597_._137_._peg_._1569 or 1597_._137_._peg_._1616 or 1597_._137_._peg_._1879) and (1597_._137_._peg_._1616 or 1597_._137_._peg_._1879)

8. sedoheptulose-7-phosphate:D-glyceraldehyde-3-phosphate glyceronetransferase (rxn01333_c), EC 2.2.1.2
   Glyceraldehyde3-phosphate + Sedoheptulose7-phosphate <=> D-fructose-6-phosphate + D-Erythrose4-phosphate  (cytosol)
   Genes: 1597_._137_._peg_._1628

9. 2-deoxy-D-ribose-5-phosphate acetaldehyde-lyase (D-glyceraldehyde-3-phosphate-forming) (rxn00784_c), EC 4.1.2.4
   deoxyribose-5-phosphate <=> Acetaldehyde + Glyceraldehyde3-phosphate  (cytosol)
   Genes: 1597_._137_._peg_._1833 or 1597_._137_._peg_._2116

10. ATP:(R)-glycerate 2-phosphotransferase (rxn08647_c), EC 2.7.1.-, 2.7.1.165, 2.7.1.31
   ATP + Glycerate <=> ADP + H+ + 2-Phospho-D-glycerate  (cytosol)
   Genes: 1597_._137_._peg_._2558

11. 2-Deoxy-D-ribose 1-phosphate 1,5-phosphomutase (rxn01986_c), EC 5.4.2.7
   deoxyribose-1-phosphate <=> deoxyribose-5-phosphate  (cytosol)
   Genes: 1597_._137_._peg_._2117

12. Deoxyribokinase (rxn01987_c), EC 2.7.1.15
   ADP + H+ + deoxyribose-5-phosphate <=> ATP + Thyminose  (cytosol)
   Genes: 1597_._137_._peg_._2172

13. ATP:D-Gluconate 6-phosphotransferase (rxn01275_c), EC 2.7.1.12
   ATP + GLCN <=> ADP + H+ + 6-Phospho-D-gluconate  (cytosol)
   Genes: 1597_._137_._peg_._2082 or 1597_._137_._peg_._2082

14. 6-Phospho-D-gluconate:NADP+ 2-oxidoreductase (decarboxylating) (rxn01115_c), EC 1.1.1.351, 1.1.1.44
   NADP + 6-Phospho-D-gluconate => NADPH + CO2 + D-Ribulose5-phosphate  (cytosol)
   Genes: 1597_._137_._peg_._2080 or 1597_._137_._peg_._579

15. D-Ribulose-5-phosphate 3-epimerase (rxn01116_c), EC 5.1.3.1
   D-Ribulose5-phosphate <=> D-Xylulose5-phosphate  (cytosol)
   Genes: 1597_._137_._peg_._519

16. D-Xylulose 5-phosphate D-glyceraldehyde-3-phosphate-lyase (adding phosphate; acetyl-phosphate-forming) (rxn01187_c), EC 4.1.2.22, 4.1.2.9
   Phosphate + D-Xylulose5-phosphate => H2O + Glyceraldehyde3-phosphate + Acetylphosphate  (cytosol)
   Genes: 1597_._137_._peg_._1649 or 1597_._137_._peg_._2014

17. beta-D-Glucose-6-phosphate:NADP+ 1-oxoreductase (rxn01975_c), EC 1.1.1.49
   NADP + beta-D-Glucose 6-phosphate <=> NADPH + H+ + 6-phospho-D-glucono-1-5-lactone  (cytosol)
   Genes: 1597_._137_._peg_._2728

18. 6-Phospho-D-glucono-1,5-lactone lactonohydrolase (rxn01476_c), EC 3.1.1.31
   H2O + 6-phospho-D-glucono-1-5-lactone => H+ + 6-Phospho-D-gluconate  (cytosol)
   Genes: 1597_._137_._peg_._2835